Alanine and Aspartate Metabolism in an organism or community that the file does not name
Subsystem of Mergem of Model Exported from COBRA Toolbox translated to bigg (mergem v1.1.0) (felipeg210303/GEMcompare), a genome-scale metabolic model of an organism or community that the file does not name. It holds 3 reactions and 3 genes.
The model file names no subsystems; reactions are grouped by the subsystem or pathway that their identifiers have in BiGG, VMH, KEGG or MetaCyc, so a group may be only a fragment of its pathway.

1. L asparaginase (R_ASNN), EC 3.5.1.1, 3.5.1.38, 3.5.5.4
   L_Asparagine + H2O => L_Aspartate + Ammonium  (cytoplasm)
   Genes: BG10300

2. L aspartate oxidase (ASPO1), EC 1.4.3.16, 1.4.3.2
   L_Aspartate + H2O + O2 => Hydrogen_peroxide + Ammonium + Oxaloacetate  (cytoplasm)
   Genes: BG10867

3. L aspartase (R_ASPT), EC 4.3.1.1
   L_Aspartate => Fumarate + Ammonium  (cytoplasm)
   Genes: BG10301